Riboflavin metabolism in Porphyromonas cangingivalis
Subsystem of 36874.15 (emmamglass/ProbioticsAndWomensHealth), a genome-scale metabolic model of Porphyromonas cangingivalis. It holds 10 reactions and 8 genes.
The model file names no subsystems; reactions are grouped by the subsystem or pathway that their identifiers have in BiGG, VMH, KEGG or MetaCyc, so a group may be only a fragment of its pathway.
Gene identifiers with a prefix, such as pcag:NCTC12856_00666, appear to be sequence matches in KEGG and can belong to other species.

- 5-Amino-6--5-phosphoribitylaminouracil + H2O => 4--1-D-Ribitylamino-5-aminouracil + Phosphate in the cytosol. 5-amino-6-(5-phosphoribitylamino)uracil phosphatase (EC 3.1.3.-, 3.1.3.104), encoded by pcag:NCTC12856_00666.
- 3-4-dihydroxy-2-butanone4-phosphate + 4--1-D-Ribitylamino-5-aminouracil => 6-7-Dimethyl-8--1-D-ribityllumazine + 2 H2O + Phosphate + H+ in the cytosol. 5-amino-6-(D-ribitylamino)uracil butanedionetransferase (EC 2.5.1.78), encoded by pcag:NCTC12856_00774.
- H+ + 2 6-7-Dimethyl-8--1-D-ribityllumazine => Riboflavin + 4--1-D-Ribitylamino-5-aminouracil in the cytosol. 6,7-Dimethyl-8-(1-D-ribityl)lumazine:6,7-dimethyl-8-(1-D-ribityl) (EC 2.5.1.9), encoded by pcag:NCTC12856_00996.
- ATP + Riboflavin <=> ADP + FMN in the cytosol. ATP:riboflavin 5'-phosphotransferase (EC 2.7.1.26), encoded by sbr:SY1_23010 or pcag:NCTC12856_00682.
- ATP + FMN => PPi + FAD in the cytosol. ATP:FMN adenylyltransferase (EC 2.7.7.2), encoded by sbr:SY1_23010 or pcag:NCTC12856_00682.
- H2O + FMN => Phosphate + H+ + Riboflavin in the cytosol. Fmn Hydrolase (EC 3.1.3.-, 3.1.3.102, 3.1.3.2), encoded by spir:CWM47_28200.
- NADP + 5-Amino-6--5-phosphoribitylaminouracil <=> NADPH + H+ + 5-Amino-6--5-phosphoribosylaminouracil in the cytosol. 5-Amino-6-(5-Phosphoribitylamino)Uracil:Nadp+ 1'-Oxidoreductase (EC 1.1.1.193), encoded by pcag:NCTC12856_00765.
- D-Ribulose5-phosphate => Formate + H+ + 3-4-dihydroxy-2-butanone4-phosphate in the cytosol. 3,4-Dihydroxy-2-butanone 4-phosphate synthase (EC 4.1.99.12), encoded by pcag:NCTC12856_00819.
- 3 H2O + GTP => PPi + Formate + 3 H+ + 2,5-Diamino-6-(5'-phosphoribosylamino)-4-pyrimidineone in the cytosol. GTP 7,8-8,9-dihydrolase (diphosphate-forming) (EC 3.5.4.25), encoded by pcag:NCTC12856_00819.
- 2,5-Diamino-6-(5'-phosphoribosylamino)-4-pyrimidineone + H2O + H+ => 5-Amino-6--5-phosphoribosylaminouracil + NH3 in the cytosol. 2,5-Diamino-6-hydroxy-4-(5-phosphoribosylamino)-pyrimidine 2-aminohydrolase (EC 3.5.4.26), encoded by pcag:NCTC12856_00765.